juniperonate biosynthesis in Phaeodactylum tricornutum
Subsystem of 16bestgem Phaeodactylum tricornutum, a genome-scale metabolic model of Phaeodactylum tricornutum. It holds 3 reactions and 14 genes.

reaction | equation | compartment | EC | gene rule | PMID
RXN-12997 | (2E,11Z,14Z,17Z)-icosatetraenoyl-CoA + NADH + H+ → (11Z,14Z,17Z)-icosatrienoyl-CoA + NAD+ | cytosol | - | (PHATRDRAFT_54442) or (PHATRDRAFT_28009) or (PHATR_46656) | -
RXN-13441 | malonyl-CoA + α-linolenoyl-CoA + H+ → (11Z,14Z,17Z)-3-oxoicosatrienoyl-CoA + CoA + CO2 | cytosol | - | (PHATRDRAFT_49867 and PHATRDRAFT_16376) or (PHATRDRAFT_22274 and PHATRDRAFT_20508) or (PHATR_5175) or (PHATRDRAFT_26714) or (PHATRDRAFT_44892) or (PHATRDRAFT_34485) | -
RXN-12994 | (11Z,14Z,17Z)-3-oxoicosatrienoyl-CoA + NAD(P)H + H+ → (3R,11Z,14Z,17Z)-3-hydroxyicosatrienoyl-CoA + NAD(P)+ | cytosol | - | (PHATRDRAFT_20677) or (PHATRDRAFT_25360) or (PHATR_10213) | -